Pantothenate and CoA biosynthesis in an organism or community that the file does not name
Subsystem of bin52.mdl (vicru93/Community-scale-metabolic-modelling-in-AD), a genome-scale metabolic model of an organism or community that the file does not name. It holds 8 reactions and 12 genes.
The model file names no subsystems; reactions are grouped by the subsystem or pathway that their identifiers have in BiGG, VMH, KEGG or MetaCyc, so a group may be only a fragment of its pathway.

1. 2,3-Dihydroxy-3-methylbutanoate hydro-lyase, EC 4.2.1.9
   2,3-Dihydroxy-isovalerate → H2O + 3-Methyl-2-oxobutanoate  (cytosol)
   Genes: bin52_SPAdes_re-assembly_contigs.fa_assembly.RAST.CDS.488 and bin52_SPAdes_re-assembly_contigs.fa_assembly.RAST.CDS.488_mRNA
   Rhea 24810, 20939; KEGG R01209; MetaNetX MNXR106867

2. 5,10-Methylenetetrahydrofolate:3-methyl-2-oxobutanoate hydroxymethyltransferase, EC 2.1.2.11
   H2O + 3-Methyl-2-oxobutanoate + 5-10-Methylenetetrahydrofolate ⇌ Tetrahydrofolate + 2-Dehydropantoate  (cytosol)
   Genes: bin52_SPAdes_re-assembly_contigs.fa_assembly.RAST.CDS.727 and bin52_SPAdes_re-assembly_contigs.fa_assembly.RAST.CDS.727_mRNA
   Rhea 11827; KEGG R01226; MetaNetX MNXR141870, MNXR139028

3. CoA:apo-[acyl-carrier-protein] pantetheinephosphotransferase, EC 2.7.8.7, 2.7.8.-
   CoA + apo-ACP ⇌ Adenosine 3-5-bisphosphate + ACP  (cytosol)
   Genes: bin52_SPAdes_re-assembly_contigs.fa_assembly.RAST.CDS.1086 and bin52_SPAdes_re-assembly_contigs.fa_assembly.RAST.CDS.1086_mRNA
   Rhea 12071; KEGG R01625; MetaNetX MNXR107095, MNXR95403

4. ATP:pantothenate 4'-phosphotransferase, EC 2.7.1.33
   ATP + PAN → ADP + H+ + 4-phosphopantothenate  (cytosol)
   Genes: bin52_SPAdes_re-assembly_contigs.fa_assembly.RAST.CDS.650 and bin52_SPAdes_re-assembly_contigs.fa_assembly.RAST.CDS.650_mRNA
   Rhea 16374, 16376; KEGG R03018; MetaNetX MNXR103050, MNXR139165

5. ATP:pantothenate 4'-phosphotransferase, EC 2.7.1.33
   ATP + N-Pantothenoylcysteine → ADP + H+ + (R)-4'-Phosphopantothenoyl-L-cysteine  (cytosol)
   Genes: bin52_SPAdes_re-assembly_contigs.fa_assembly.RAST.CDS.650 and bin52_SPAdes_re-assembly_contigs.fa_assembly.RAST.CDS.650_mRNA
   KEGG R04391; MetaNetX MNXR95866

6. ATP:pantothenate 4'-phosphotransferase, EC 2.7.1.34, 2.7.1.33
   ATP + Pantetheine → ADP + H+ + Phosphopantetheine  (cytosol)
   Genes: bin52_SPAdes_re-assembly_contigs.fa_assembly.RAST.CDS.650 and bin52_SPAdes_re-assembly_contigs.fa_assembly.RAST.CDS.650_mRNA
   Rhea 22475; KEGG R02971; MetaNetX MNXR95885, MNXR141971

7. ATP:pantetheine-4'-phosphate adenylyltransferase, EC 2.7.7.3
   ATP + Phosphopantetheine → PPi + Dephospho-CoA  (cytosol)
   Genes: bin52_SPAdes_re-assembly_contigs.fa_assembly.RAST.CDS.151_mRNA and bin52_SPAdes_re-assembly_contigs.fa_assembly.RAST.CDS.151
   Rhea 19804, 19802; KEGG R03035; MetaNetX MNXR95892, MNXR138056

8. ATP:dephospho-CoA 3'-phosphotransferase, EC 2.7.1.24
   ATP + Dephospho-CoA → ADP + CoA + H+  (cytosol)
   Genes: bin52_SPAdes_re-assembly_contigs.fa_assembly.RAST.CDS.986_mRNA and bin52_SPAdes_re-assembly_contigs.fa_assembly.RAST.CDS.986
   Rhea 18248, 18246; KEGG R00130; MetaNetX MNXR97762

Genes: bin52_SPAdes_re-assembly_contigs.fa_assembly.RAST.CDS.488, bin52_SPAdes_re-assembly_contigs.fa_assembly.RAST.CDS.488_mRNA, bin52_SPAdes_re-assembly_contigs.fa_assembly.RAST.CDS.986_mRNA, bin52_SPAdes_re-assembly_contigs.fa_assembly.RAST.CDS.986, bin52_SPAdes_re-assembly_contigs.fa_assembly.RAST.CDS.151_mRNA, bin52_SPAdes_re-assembly_contigs.fa_assembly.RAST.CDS.151, bin52_SPAdes_re-assembly_contigs.fa_assembly.RAST.CDS.1086, bin52_SPAdes_re-assembly_contigs.fa_assembly.RAST.CDS.1086_mRNA, bin52_SPAdes_re-assembly_contigs.fa_assembly.RAST.CDS.650, bin52_SPAdes_re-assembly_contigs.fa_assembly.RAST.CDS.650_mRNA, bin52_SPAdes_re-assembly_contigs.fa_assembly.RAST.CDS.727, bin52_SPAdes_re-assembly_contigs.fa_assembly.RAST.CDS.727_mRNA